Thioredoxin Pathway (SMP0355917)

Organism: Wolinella succinogenes DSM 1740
Category: Metabolite Pathway / Metabolic
Propagated by homology from SMP0002094

Summary
Thioredoxins are a class of proteins that are used in redox reactions, and are found in all living organisms. In humans, they respond to reactive oxygen species, while in plants they are important for growth, photosynthesis, flowering and seed formation. In E. coli, thioredoxins catalyze a number of redox reactions, and are important in stress response, as well as other functions. In this pathway, oxidized thioredoxin is reduced by thioredoxin reductase, in order to form reduced thioredoxin. This reaction also uses NADPH as a cofactor. Reduced thioredoxin then, as part of a redox reaction, acts as the oxidizing agent and converts an oxidized electron acceptor into a reduced electron acceptor. This then produces oxidized thioredoxin, which can be further reduced and reused in other redox reactions.